Pathway: RNA polymerase - Candidatus Saccharibacteria bacterium GW2011_GWC2_44_17
KEGG pathway sbag03020
Organism: Candidatus Saccharibacteria bacterium GW2011_GWC2_44_17 (Prokaryotes > Bacteria > Bacteria incertae sedis > unclassified Saccharibacteria)
The steps and any description are KEGG's general ones. This genome's genes are matched to them by orthology.
Only part of this genome's gene assignments is listed here.
Class: Genetic Information Processing > Transcription

Genes
* rpoA (UW38_C0001G0173): DNA-directed RNA polymerase subunit alpha [K03040; EC 2.7.7.6]
* rpoB (UW38_C0001G0229): DNA-directed RNA polymerase subunit beta [K03043; EC 2.7.7.6]
* rpoC (UW38_C0001G0228): DNA-directed RNA polymerase subunit beta' [K03046; EC 2.7.7.6]
